1290428.3 (emmamglass/PATHGENN): Cysteine and methionine metabolism
Organism: Rickettsia prowazekii str. Breinl
7 reactions and 5 genes.
The model file names no subsystems; reactions are grouped by the subsystem or pathway that their identifiers have in BiGG, VMH, KEGG or MetaCyc, so a group may be only a fragment of its pathway.
Identifiers like rpr:RP376 are KEGG genes, often of other species, which seem to stand in for this genome's matching genes.

1. (R)-2-hydroxyacid:NAD+ oxidoreductase, EC 1.1.1.272, 1.1.1.337
   (2R)-3-Sulfolactate + NAD <=> 3-Sulfopyruvate + NADH + H+  (cytosol)
   Genes: rpr:RP376

2. L-Cysteate:2-oxoglutarate aminotransferase, EC 2.6.1.1
   L-Cysteate + 2-Oxoglutarate <=> L-Glutamate + 3-Sulfopyruvate  (cytosol)
   Genes: rpr:RP091

3. 3-Sulfino-L-Alanine:2-Oxoglutarate Aminotransferase, EC 2.6.1.1
   3-Sulfinoalanine + 2-Oxoglutarate <=> 3-Sulfinopyruvate + L-Glutamate  (cytosol)
   Genes: rpr:RP091

4. CGT, EC 2.6.1.1, 2.6.1.3
   Mercaptopyruvate + L-Glutamate <=> L-Cysteine + 2-Oxoglutarate  (cytosol)
   Genes: rpr:RP091

5. 5-Methyltetrahydrofolate:L-homocysteine S-methyltransferase, EC 2.1.1.13
   Homocysteine + 5-Methyltetrahydrofolate <=> L-Methionine + Tetrahydrofolate  (cytosol)
   Genes: daa:AKL17_2636

6. Methionine Adenosyltransferase, EC 2.5.1.6
   H2O + ATP + L-Methionine => Phosphate + PPi + S-Adenosyl-L-methionine + H+  (cytosol)
   Genes: rpl:H375_7460

7. DNA (cytosine-5-)-methyltransferase, EC 2.1.1.37
   DNA cytosine + S-Adenosyl-L-methionine <=> DNA 5-methylcytosine + S-Adenosyl-homocysteine + H+  (cytosol)
   Genes: ank:AnaeK_3948

Genes: ank:AnaeK_3948, rpr:RP376, rpr:RP091, daa:AKL17_2636, rpl:H375_7460